blankName (saracardoso/Metabolic_Models): Miscellaneous
Organism: Homo sapiens
53 reactions and 68 genes.

- CO2 + H2O → carbonate in the extracellular. MAR05407 (EC 4.2.1.1), encoded by CA12 or CA2 or CA9 or CA14 or CA6 or CA1 or NAE1 or CA3 or CA4 or CA7 or CA5B or CA5A or CA8 or CA13. PMID 10938543, 11493685, 12713833, 12747791, 14640555, 17259996, 17504134, 17826101, 7011879, 7672338. Closed in the default model.
- carbonate → H+ + HCO3- in the extracellular. MAR05409, no gene assigned. Closed in the default model.
- CO2 + H2O → H+ + HCO3- in the cytosol. MAR03955 (EC 4.2.1.1), encoded by CA12 or CA2 or CA9 or CA14 or CA6 or CA1 or NAE1 or CA3 or CA4 or CA7 or CA5B or CA5A or CA8 or CA13. Closed in the default model.
- H+ + HCO3- → carbonate in the cytosol. MAR08749, no gene assigned. Closed in the default model.
- 2 H2O2 → 2 H2O + O2 in the peroxisome. MAR03984 (EC 1.11.1.6), encoded by CAT or ABTB2. PMID 12054464, 1657986.
- H2O2 + methanol → formaldehyde + 2 H2O in the cytosol. MAR04201 (EC 1.11.1.6, 1.11.1.7), encoded by PRDX6 or EPX or CAT or PXDN or PXDNL or LPO. PMID 12054464. Closed in the default model.
- methanol + NAD+ → formaldehyde + H+ + NADH in the cytosol. MAR04202 (EC 1.1.1.244), encoded by ADHFE1 or ADH6 or PTGR3 or ADH1A or ADH7 or ADH1B or ADH5 or ADH4 or ADH1C. Closed in the default model.
- NH4+ → H+ + NH3 in the cytosol. MAR05127, no gene assigned. Closed in the default model.
- NH4+ → H+ + NH3 in the extracellular. MAR05128, no gene assigned. Closed in the default model.
- H2O + triphosphate → H+ + Pi + PPi in the cytosol. MAR05363 (EC 3.6.1.25), no gene assigned. PMID 11278456.
- CO2 + H2O → carbonate in the cytosol. MAR05406 (EC 4.2.1.1), encoded by CA12 or CA2 or CA9 or CA14 or CA6 or CA1 or NAE1 or CA3 or CA4 or CA7 or CA5B or CA5A or CA8 or CA13. PMID 10938543, 11493685, 12713833, 12747791, 14640555, 17259996, 17504134, 17826101, 7011879, 7672338. Closed in the default model.
- H2O + PPi → H+ + 2 Pi in the nucleus. MAR07794, encoded by LHPP or PPA2 or PRUNE1 or PPA1.
- H2O + triphosphate → H+ + Pi + PPi in the mitochondria. MAR08617, no gene assigned.
- H+ + HCO3- ⇌ carbonate in the mitochondria. MAR08750, no gene assigned.
- CO2 + H2O ⇌ carbonate in the mitochondria. MAR08751 (EC 4.2.1.1), encoded by CA5B or CA5A.
- H2O2 + methanol → formaldehyde + 2 H2O in the lysosome. MAR08752 (EC 1.11.1.7, 1.11.1.8, 1.11.2.2), encoded by MPO or TPO or PRDX6 or EPX or LPO. Closed in the default model.
- H+ + NADPH + ubiquinone → NADP+ + ubiquinol in the cytosol. Thioredoxin (Ubiquinone 10) Reductase (NADPH) (EC 1.8.1.9), encoded by TXNRD1. PMID 12435734, 8577704, 8999974.
- H+ + NADH + ubiquinone → NAD+ + ubiquinol in the cytosol. Thioredoxin (Ubiquinone 10) Reductase (NADH) (EC 1.8.1.9), encoded by TXNRD1. PMID 12435734, 8577704, 8999974.
- 2 ferrocytochrome B5 + 2 H+ + O2 + palmitoyl-CoA → 2 ferricytochrome B5 + 2 H2O + palmitoleoyl-CoA in the cytosol. Steroyl Coenzyme A, Hydrogen-Donor:Oxygen Oxidoreductase Polyunsaturated Fatty Acid Biosynthesis (EC 1.14.19.1), encoded by SCD or SCD5. PMID 15907797, 17530838, 18286258. Closed in the default model.
- 2 ferrocytochrome B5 + 2 H+ + O2 + stearoyl-CoA → 2 ferricytochrome B5 + 2 H2O + oleoyl-CoA in the cytosol. Steroyl Coenzyme A, Hydrogen-Donor:Oxygen Oxidoreductase Polyunsaturated Fatty Acid Biosynthesis (EC 1.14.19.1), encoded by SCD or SCD5. PMID 15907797, 17530838, 18286258. Closed in the default model.
- 3 H2O + 6-[(1S,2R)-1,2-dihydroxy-3-triphosphooxypropyl]-7,8-dihydropterin → dihydroneopterin + 2 H+ + 3 Pi in the extracellular. 2-Amino-4-Hydroxy-6- (Erythro-1, 2, 3-Trihydroxypropyl) Dihydropteridine Triphosphate Phosphohydrolase (Alkaline Optimum) (EC 3.1.3.1), encoded by ALPL. PMID 1730777. Closed in the default model.
- H2O + NAD+ + 3,4-dihydroxymandelaldehyde → 2 H+ + NADH + 3,4-dihydroxymandelate in the mitochondria. 3, 4-Dihydroxymandelaldehyde:NAD+ Oxidoreductase Tyrosine Metabolism (EC 1.2.1.5), encoded by ALDH3B1 or ALDH3A1 or ALDH3B2 or ALDH1A3. PMID 10424772, 11958479, 3466164. Closed in the default model.
- H2O + NADP+ + 3,4-dihydroxymandelaldehyde → 2 H+ + NADPH + 3,4-dihydroxymandelate in the mitochondria. 3, 4-Dihydroxymandelaldehyde:NADP+ Oxidoreductase Tyrosine Metabolism (EC 1.2.1.5), encoded by ALDH3B1 or ALDH3A1 or ALDH3B2 or ALDH1A3. PMID 11790142, 12604221. Closed in the default model.
- H2O + NAD+ + 3-methoxy-4-hydroxyphenylacetaldehyde → 2 H+ + NADH + homovanillate in the mitochondria. 3-Methoxy-4-Hydroxyphenylacetaldehyde:NAD+ Oxidoreductase Tyrosine Metabolism (EC 1.2.1.5), encoded by ALDH3B1 or ALDH3A1 or ALDH3B2 or ALDH1A3. PMID 17379813, 18621017. Closed in the default model.
- H2O + NADP+ + 3-methoxy-4-hydroxyphenylacetaldehyde → 2 H+ + NADPH + homovanillate in the mitochondria. 3-Methoxy-4-Hydroxyphenylacetaldehyde:NADP+ Oxidoreductase Tyrosine Metabolism (EC 1.2.1.5), encoded by ALDH3B1 or ALDH3A1 or ALDH3B2 or ALDH1A3. PMID 1898068. Closed in the default model.
- H2O + NAD+ + 3-methoxy-4-hydroxyphenylglycolaldehyde → 2 H+ + NADH + vanillylmandelate in the mitochondria. 3-Methoxy-4-Hydroxyphenylglycolaldehyde:NAD+ Oxidoreductase Tyrosine Metabolism (EC 1.2.1.5), encoded by ALDH3B1 or ALDH3A1 or ALDH3B2 or ALDH1A3. PMID 17379813, 18621017. Closed in the default model.
- H2O + NADP+ + 3-methoxy-4-hydroxyphenylglycolaldehyde → 2 H+ + NADPH + vanillylmandelate in the mitochondria. 3-Methoxy-4-Hydroxyphenylglycolaldehyde:NADP+ Oxidoreductase Tyrosine Metabolism (EC 1.2.1.5), encoded by ALDH3B1 or ALDH3A1 or ALDH3B2 or ALDH1A3. PMID 17379813, 18621017. Closed in the default model.
- 4 H+ + uroporphyrinogen I ⇌ 4 CO2 + coproporphyrinogen I in the extracellular. Uroporphyrinogen I Carboxy-Lyase (EC 4.1.1.37), encoded by UROD. PMID 17360334.
- cholesterol + (2E)-hexadecenoyl-CoA → cholesterol-ester-palmn + CoA in the endoplasmic reticulum. Sterol O-Acyltransferase (EC 2.3.1.26), encoded by SOAT1 or SOAT2. PMID 2760547, 7822296, 9242919. Closed in the default model.
- sn-glycerol-3-phosphate + (2E)-hexadecenoyl-CoA → 1-acylglycerol-3P-palmn + CoA in the cytosol. Glycerol-3-Phosphate 1-O-Acyltransferase (EC 2.3.1.15), encoded by GPAT3 or GPAT4. PMID 12573444, 17170135, 17389595.
- H2O + GM1 → galactose + GM2 in the extracellular. D-Galactosyl-N-Acetyl-D-Galactosaminyl- (N-Acetylneuraminyl)-D- Galactosyl-D-Glucosylceramide Galactohydrolase (EC 3.2.1.23), encoded by GLB1. PMID 12133002, 4475632, 5810070.
- butyryl-CoA + ubiquinone → crotonyl-CoA + ubiquinol in the mitochondria. Acyl-CoA Oxidase (EC 1.3.3.6), encoded by ACOX3 or ACOX1. PMID 17603022, 1774065, 3597357, 6240978, 7876265.
- gamma-linolenoyl-CoA + 4 H+ + 2 malonyl-CoA + 2 NADPH + 2 O2 → 4 CO2 + 2 CoA + dihomo-gamma-linolenoyl-CoA + 2 H2O + 2 NADP+ in the endoplasmic reticulum. Long-Chain-Acyl Coenzyme A Dehydrogenase (EC 2.3.1.86), no gene assigned. Closed in the default model.
- H+ + H2O2 + thiocyanate ⇌ H2O + hypothiocyanite in the extracellular. Dihydrolipoyl Dehydrogenase (EC 1.8.1.4), encoded by LPO. PMID 11013238, 9665099.
- H2O + beta-casomorphin → isoleucine + beta-casomorphin (1-6) in the extracellular. RE0936E, encoded by ACE2. PMID 10969042, 11815627. Closed in the default model.
- H2O + neocasomorphin → isoleucine + neocasomorphin (1-5) in the extracellular. RE0937E (EC 3.1.6.2), encoded by ACE2. PMID 10969042, 11815627. Closed in the default model.
- H2O + apelin-13 → phenylalanine + apelin-(1-12) in the extracellular. RE0938E, encoded by ACE2. PMID 10969042, 11384769, 11815627. Closed in the default model.
- 3 H2O2 + 2 Cyanosulfurous Acid Anion → 6 H+ + 2 H2O + 2 sulfite + 2 Cyanate in the extracellular. Peroxidase (EC 1.11.1.7), encoded by LPO. PMID 11013238.
- H2O + 2,3-cyclic-UMP ⇌ H+ + 3-UMP in the extracellular. 2',3'-Cyclic-Nucleotide 3'-Phosphodiesterase (EC 3.1.4.37), encoded by CNP. PMID 12225906.
- 2 H2O + kinetensin → leucine + phenylalanine + kinetensin 1-7 in the extracellular. Chymase (EC 3.4.21.39), encoded by CMA1. PMID 1800960. Closed in the default model.
- H2O + kinetensin → leucine + kinetensin 1-8 in the extracellular. Carboxypeptidase A (EC 3.4.17.1), encoded by CPA1 or CPA2 or CPA5 or CPA6. PMID 1800960. Closed in the default model.
- H2O + neuromedin N → leucine + neuromedin N(1-4) in the extracellular. Carboxypeptidase A (EC 3.4.17.1), encoded by CPA1 or CPA2 or CPA5 or CPA6. PMID 1309362. Closed in the default model.
- H2O + N-acetyl-seryl-aspartyl-lysyl-proline → N-acetyl-seryl-aspartate + lysyl-proline in the extracellular. Peptidyl-Dipeptidase A (EC 3.4.15.1), encoded by ACE2 or ACE. PMID 11244003. Closed in the default model.
- chloride + H+ + H2O2 ⇌ H2O + hypochlorite in the extracellular. Peroxidase (EC 1.11.1.7), encoded by LPO. PMID 10753880.
- H+ + nitrite + hypochlorite ⇌ H2O + nitryl-chloride in the extracellular. Peroxidase (EC 1.11.1.7), encoded by LPO. PMID 9450756.
- H2O + gamma-CEHC-glucuronide ⇌ H+ + glucuronate + gamma-carboxyethyl-hydroxychroman in the extracellular. Beta-Glucuronidase (EC 3.2.1.31), encoded by KL. PMID 10191290.
- H2O + alpha-CEHC-glucuronide → H+ + glucuronate + 3-carboxy-alpha-chromanol in the extracellular. Beta-Glucuronidase (EC 3.2.1.31), encoded by KL. PMID 10191290, 10690708, 11087858, 11818531. Closed in the default model.
- PAPS + P-Cresol → PAP + P-Cresol Sulfate in the cytosol. P-Cresol Sulfate Formation from P-Cresol, encoded by SULT1A1. PMID 19667173, 22306194.
- H+ + OAA → CO2 + pyruvate in the cytosol. Oxaloacetate Decarboxylase, no gene assigned. Closed in the default model.
- de-Fuc form of PA6 (wo peptide linkage) [cytosol] → de-Fuc form of PA6 (wo peptide linkage) [lysosome]. Transport of De-Fuc Form of Pa6, Lysosomal, no gene assigned. Closed in the default model.
- dADP + H2O + oxidized thioredoxin → ADP + thioredoxin in the mitochondria. 2-Deoxyuridine 5-Diphosphate:Oxidized-Thioredoxin 2-Oxidoreductase (EC 1.17.4.1), encoded by (RRM2B and TXN2 and RRM1 and RRM2) or (RRM2B and TXN and RRM1 and RRM2). PMID 5553404, 5671058.
- NADP+ + thioredoxin → H+ + NADPH + oxidized thioredoxin in the mitochondria. NADPH:Oxidized-Thioredoxin Oxidoreductase (EC 1.8.1.9), encoded by TXNRD2 or TXNRD1. PMID 5553404, 5671058.
- dGDP + H2O + oxidized thioredoxin → GDP + thioredoxin in the mitochondria. 2-Deoxyuridine 5-Diphosphate:Oxidized-Thioredoxin 2-Oxidoreductase (EC 1.17.4.1), encoded by (RRM2B and TXN2 and RRM1 and RRM2) or (RRM2B and TXN and RRM1 and RRM2). PMID 5553404, 5671058.